AGORA2 Klebsiella pneumoniae UHKPC04: Unassigned
Organism: Klebsiella pneumoniae UHKPC04
6 reactions and 14 genes.
Reactions are grouped by the subsystem they have in other AGORA2 strains.

1. Oxaloacetate Decarboxylase (OAADC), EC 1.1.1.38, 1.1.1.40, 4.1.1.-, 4.1.1.3
   H+ + Oxaloacetate → CO2 + Pyruvate  (cytoplasm)
   Genes: HK33_RS08230 or HK33_RS08225 or HK33_RS08220
   KEGG R00219; MetaNetX MNXR102097

2. Propanoate:CoA ligase (AMP-forming) irreversible (r0318i)
   ATP + H+ + Propionate → Propinol adenylate + Diphosphate  (cytoplasm)
   Genes: WP_002885145.1 or HK33_RS24875

3. Propinol Adenylate:Coa Ligase (AMP-Forming) Ec:6.2.1.17 Ec:6.2.1.1 (r0220)
   Propinol adenylate + CoA ⇌ AMP + H+ + Propanoyl-CoA  (cytoplasm)
   Genes: HK33_RS24875 or WP_002885145.1
   MetaNetX MNXR5630

4. ATP:(R)-Glycerate 3-Phosphotransferase Ec:2.7.1.31 (r0339)
   ATP + D-glycerate → 3-Phospho-D-glycerate + ADP + H+  (cytoplasm)
   Genes: HK33_RS01000 or WP_002915222.1 or WP_002904836.1 or HK33_RS15730 or HK33_RS16165 or WP_002907739.1 or HK33_RS00230 or HK33_RS13020
   MetaNetX MNXR2756

5. Isocitrate:NADP+ Oxidoreductase (Decarboxylating) Ec:1.1.1.42 (r0422)
   Isocitrate + NADP+ ⇌ oxalatosuccinate(3-) + H+ + NADPH  (cytoplasm)
   Genes: HK33_RS20935
   KEGG R01899; MetaNetX MNXR105340

6. Oxalosuccinate:NADP+ Oxidoreductase (Decarboxylating) Ec:1.1.1.42 (r0082)
   oxalatosuccinate(3-) + H+ → 2-Oxoglutarate + CO2  (cytoplasm)
   Genes: HK33_RS20935
   KEGG R00268; MetaNetX MNXR105305